Gut microbiome atlas model msp_0838: Sulfur metabolism
Organism: Candidatus Gastranaerophilales sp2 (metagenomic species pangenome msp_0838)
3 reactions.
The model file names no subsystems; reactions are grouped by the subsystem or pathway that their identifiers have in BiGG, VMH, KEGG or MetaCyc, so a group may be only a fragment of its pathway.

- H2O + 3-phosphoadenylylsulfate => Phosphate + H+ + APS in the cytosol. 3'-Phospho-5'-adenylyl sulfate 3'(2')-phosphohydrolase (EC 3.1.3.7), no gene assigned.
- H2O + O2 + S => H+ + Sulfite in the cytosol. Sulfur:oxygen oxidoreductase (EC 1.13.11.18), no gene assigned.
- H2O + O2 + Sulfite => H2O2 + Sulfate + H+ in the cytosol. Sulfite:oxygen oxidoreductase (EC 1.8.3.1), no gene assigned.